One subsystem of Path2Models BMID000000140506, a genome-scale metabolic model of Nakamurella multipartita (strain ATCC 700099 / DSM 44233 / JCM 9543 / Y-104): 27 reactions and 28 genes.
The model assigns no subsystems; reactions are grouped by the KEGG pathway of their KEGG reaction, so a group may be only a fragment of its pathway. Arrows are two-way because the pipeline did not curate directions.

1. alpha-D-Glucose 1-phosphate 1,6-phosphomutase, EC 5.4.2.10, 5.4.2.2, 5.4.2.5, 5.4.2.6, 5.4.2.8
   alpha-D-glucose 6-phosphate(2-) ⇌ alpha-D-glucose 1-phosphate(2-)  (intracellular)
   Genes: Namu_5012 or MetaCyc_GHQL_5051_MONOMER

2. UTP:alpha-D-glucose-1-phosphate uridylyltransferase, EC 2.7.7.9
   H(+) + diphosphate(3-) + UDP-D-glucose(2-) ⇌ H(+) + UTP (3-) + alpha-D-glucose 1-phosphate(2-)  (intracellular)
   Genes: Namu_1767 or Namu_4019 or MetaCyc_GHQL_4046_MONOMER or MetaCyc_GHQL_1789_MONOMER

3. UDP-glucose:alpha-D-galactose-1-phosphate uridylyltransferase, EC 2.7.7.12
   alpha-D-galactose 1-phosphate(2-) + UDP-D-glucose(2-) ⇌ alpha-D-glucose 1-phosphate(2-) + UDP-alpha-D-galactose  (intracellular)
   Genes: MetaCyc_GHQL_1165_MONOMER

4. UDP-glucose 4-epimerase, EC 5.1.3.2
   UDP-D-glucose(2-) ⇌ UDP-alpha-D-galactose  (intracellular)
   Genes: Namu_0914 or Namu_1769 or Namu_4201 or MetaCyc_GHQL_1791_MONOMER or MetaCyc_GHQL_4900_MONOMER

5. UDP-D-galactopyranose furanomutase, EC 5.4.99.9
   UDP-alpha-D-galactose ⇌ UDP-alpha-D-galactofuranose  (intracellular)
   Genes: MetaCyc_GHQL_4220_MONOMER

6. UTP:alpha-D-galactose-1-phosphate uridylyltransferase, EC 2.7.7.10
   H(+) + diphosphate(3-) + UDP-alpha-D-galactose ⇌ H(+) + UTP (3-) + alpha-D-galactose 1-phosphate(2-)  (intracellular)
   Genes: MetaCyc_GHQL_1165_MONOMER

7. ATP:D-galactose 1-phosphotransferase, EC 2.7.1.6
   H(+) + alpha-D-galactose 1-phosphate(2-) + ADP ⇌ ATP + D-galactopyranose  (intracellular)
   Genes: Namu_1768

8. R03634, EC 3.2.1.22
   raffinose + D-galactopyranose ⇌ stachyose + H2O  (intracellular)
   Genes: Namu_1771

9. Stachyose fructohydrolase, EC 3.2.1.26
   stachyose + H2O ⇌ beta-D-fructofuranose + manninotriose  (intracellular)
   Genes: Namu_3850

10. R05549, EC 3.2.1.22
   melibiose + D-galactopyranose ⇌ manninotriose + H2O  (intracellular)
   Genes: Namu_1771

11. sucrose glucohydrolase, EC 3.2.1.10, 3.2.1.20, 3.2.1.26, 3.2.1.48
   sucrose + H2O ⇌ beta-D-fructofuranose + D-glucopyranose  (intracellular)
   Genes: Namu_3302 or Namu_4926

12. Raffinose fructohydrolase, EC 3.2.1.26
   H2O + raffinose ⇌ melibiose + beta-D-fructofuranose  (intracellular)
   Genes: Namu_3850

13. melibiose galactohydrolase, EC 3.2.1.20, 3.2.1.22
   melibiose + H2O ⇌ D-glucopyranose + D-galactopyranose  (intracellular)
   Genes: Namu_1771

14. Raffinose galactohydrolase, EC 3.2.1.22
   H2O + raffinose ⇌ sucrose + D-galactopyranose  (intracellular)
   Genes: Namu_1771

15. Galactosylglycerol galactohydrolase, EC 3.2.1.22
   H2O + 3-beta-D-galactosyl-sn-glycerol ⇌ alditol + D-galactopyranose  (intracellular)
   Genes: Namu_1771

16. Epimelibiose galactohydrolase, EC 3.2.1.22
   H2O + Epimelibiose ⇌ D-mannopyranose + D-galactopyranose  (intracellular)
   Genes: Namu_1771

17. Melibiitol galactohydrolase, EC 3.2.1.22
   H2O + 1-O-β-D-glucopyranosyl-D-mannitol ⇌ D-glucitol + D-galactopyranose  (intracellular)
   Genes: Namu_1771

18. 3-O-alpha-D-Galactosyl-1D-myo-inositol galactohydrolase, EC 3.2.1.22
   H2O + alpha-D-galactosyl-(1->3)-1D-myo-inositol ⇌ myo-inositol + D-galactopyranose  (intracellular)
   Genes: Namu_1771

19. UTP:D-Tagatose 6-phosphate 1-phosphotransferase, EC 2.7.1.11
   2 H(+) + D-tagatose 1,6-bisphosphate + UDP ⇌ UTP (3-) + D-tagatofuranose 6-phosphate(2-)  (intracellular)
   Genes: Namu_0057 or Namu_0124

20. Galactitol-1-phosphate:NAD oxidoreductase, EC 1.1.1.-, 1.1.1.251
   H(+) + NADH(2-) + D-tagatofuranose 6-phosphate(2-) ⇌ galactitol 1-phosphate + NAD(+)  (intracellular)
   Genes: Namu_1529

21. ATP:D-tagatose-6-phosphate 1-phosphotransferase, EC 2.7.1.11, 2.7.1.144, 2.7.1.145, 2.7.1.56
   H(+) + D-tagatose 1,6-bisphosphate + ADP ⇌ ATP + D-tagatofuranose 6-phosphate(2-)  (intracellular)
   Genes: Namu_0057 or Namu_0124

22. CTP:D-Tagatose 6-phosphate 1-phosphotransferase, EC 2.7.1.11
   2 H(+) + D-tagatose 1,6-bisphosphate + CDP ⇌ CTP(3-) + D-tagatofuranose 6-phosphate(2-)  (intracellular)
   Genes: Namu_0057 or Namu_0124

23. ITP:D-Tagatose 6-phosphate 1-phosphotransferase, EC 2.7.1.11
   2 H(+) + D-tagatose 1,6-bisphosphate + IDP ⇌ ITP(3-) + D-tagatofuranose 6-phosphate(2-)  (intracellular)
   Genes: Namu_0057 or Namu_0124

24. ATP:alpha-D-glucose 6-phosphotransferase, EC 2.7.1.1, 2.7.1.2
   H(+) + alpha-D-glucose 6-phosphate(2-) + ADP ⇌ ATP + alpha-D-glucose  (intracellular)
   Genes: Namu_0679 or Namu_3230 or Namu_3763

25. alpha-D-Glucose 6-phosphate phosphohydrolase, EC 3.1.3.9
   H2O + alpha-D-glucose 6-phosphate(2-) ⇌ phosphate + alpha-D-glucose  (intracellular)
   Genes: Namu_0679 or Namu_3230 or Namu_3763

26. D-tagatose 1,6-bisphosphate D-glyceraldehyde-3-phosphate-lyase (glycerone-phosphate-forming), EC 4.1.2.40
   D-tagatose 1,6-bisphosphate ⇌ D-glyceraldehyde 3-phosphate + glycerone phosphate  (intracellular)
   Genes: Namu_3974 or MetaCyc_GHQL_3345_MONOMER or MetaCyc_GHQL_3467_MONOMER

27. N-acetyl-D-galactosamine 6-phosphate amidohydrolase, EC 3.5.1.25
   H2O + N-acetyl-D-galactosamine 6-phosphate ⇌ acetate + D-galactosamine 6-phosphate  (intracellular)
   Genes: MetaCyc_GHQL_976_MONOMER

Subsystem: Galactose metabolism